A KEGG organism pathway
Organism: Ralstonia solanacearum CMR15 (Prokaryotes > Bacteria > Betaproteobacteria > Ralstonia)
Genes are placed on KEGG's reference pathway by orthology. The organism may not use every step.

## Reaction sequence 1
(1) ADP => dADP. dADP + Thioredoxin disulfide + H2O <=> Thioredoxin + ADP (R02017, EC 1.17.4.1). Catalysed by ribonucleoside-diphosphate reductase alpha chain: nrdA (CMR15_10610); ribonucleoside-diphosphate reductase beta chain: nrdB (CMR15_10611).
(2) dADP <=> dATP. ATP + dADP <=> ADP + dATP (R01137, EC 2.7.4.6). Catalysed by nucleoside-diphosphate kinase: ndk (CMR15_20416).
(3) New starting compound: GDP => dGDP. dGDP + Thioredoxin disulfide + H2O <=> GDP + Thioredoxin (R02019, EC 1.17.4.1). Catalysed by ribonucleoside-diphosphate reductase alpha chain: nrdA; ribonucleoside-diphosphate reductase beta chain: nrdB.
(4) dGDP <=> dGTP. ATP + dGDP <=> ADP + dGTP (R01857, EC 2.7.4.6). Catalysed by nucleoside-diphosphate kinase: ndk.
(5) New starting compound: CDP => dCDP. dCDP + Thioredoxin disulfide + H2O <=> Thioredoxin + CDP (R02024, EC 1.17.4.1). Catalysed by ribonucleoside-diphosphate reductase alpha chain: nrdA; ribonucleoside-diphosphate reductase beta chain: nrdB.
(6) dCDP <=> dCTP. ATP + dCDP <=> ADP + dCTP (R02326, EC 2.7.4.6). Catalysed by nucleoside-diphosphate kinase: ndk.
(7) New starting compound: UDP <=> dUDP. dUDP + Thioredoxin disulfide + H2O <=> Thioredoxin + UDP (R02018, EC 1.17.4.1). Catalysed by ribonucleoside-diphosphate reductase alpha chain: nrdA; ribonucleoside-diphosphate reductase beta chain: nrdB.
(8) dUDP <=> dUTP. ATP + dUDP <=> ADP + dUTP (R02331, EC 2.7.4.6). Catalysed by nucleoside-diphosphate kinase: ndk.

## Reaction sequence 2
(1) UDP <=> dUDP. Reaction R02018 (nrdA, nrdB), as in step 7 of reaction sequence 1.
(2) dUDP <=> dUTP. Reaction R02331 (ndk), as in step 8 of reaction sequence 1.
(3) dUTP => dUMP. dUTP + H2O <=> dUMP + Diphosphate (R02100, EC 3.6.1.23). Catalysed by dUTP diphosphatase: dut (CMR15_10914).
(4) dUMP => dTMP. dUMP + 5,10-Methylenetetrahydrofolate <=> Dihydrofolate + dTMP (R02101, EC 2.1.1.45). Catalysed by thymidylate synthase: thyA (CMR15_20071).
(5) dTMP => dTDP. ATP + dTMP <=> ADP + dTDP (R02094, EC 2.7.4.9). Catalysed by dTMP kinase: tmk (CMR15_11788).
(6) dTDP <=> dTTP. ATP + dTDP <=> ADP + dTTP (R02093, EC 2.7.4.6). Catalysed by nucleoside-diphosphate kinase: ndk.

## Reaction sequence 3
(1) IMP => Xanthosine 5'-phosphate. IMP + NAD+ + H2O <=> Xanthosine 5'-phosphate + NADH + H+ (R01130, EC 1.1.1.205). Catalysed by IMP dehydrogenase: guaB (CMR15_20641).
(2) Xanthosine 5'-phosphate => GMP. ATP + Xanthosine 5'-phosphate + Ammonia <=> AMP + Diphosphate + GMP (R01230, EC 6.3.5.2). Catalysed by GMP synthase (glutamine-hydrolysing): CMR15_20363, guaA (CMR15_20643). Alternatively: ATP + Xanthosine 5'-phosphate + L-Glutamine + H2O <=> AMP + Diphosphate + GMP + L-Glutamate (R01231, EC 6.3.5.2). Catalysed by GMP synthase (glutamine-hydrolysing): CMR15_20363, guaA.
(3) GMP <=> GDP. ATP + GMP <=> ADP + GDP (R00332, EC 2.7.4.8). Catalysed by guanylate kinase: gmk (CMR15_11229).
(4) GDP <=> GTP. ATP + GDP <=> ADP + GTP (R00330, EC 2.7.4.6). Catalysed by nucleoside-diphosphate kinase: ndk.

## Reaction sequence 4
(1) UMP <=> UDP. ATP + UMP <=> ADP + UDP (R00158, EC 2.7.4.22). Catalysed by uridylate kinase: pyrH (CMR15_20617).
(2) UDP <=> UTP. ATP + UDP <=> ADP + UTP (R00156, EC 2.7.4.6). Catalysed by nucleoside-diphosphate kinase: ndk.
(3) UTP => CTP. ATP + UTP + Ammonia <=> ADP + Orthophosphate + CTP (R00571, EC 6.3.4.2). Catalysed by CTP synthase: pyrG (CMR15_20330). Alternatively: ATP + UTP + L-Glutamine + H2O <=> ADP + Orthophosphate + CTP + L-Glutamate (R00573, EC 6.3.4.2). Catalysed by CTP synthase: pyrG.
(4) CTP <=> CDP. ATP + CDP <=> ADP + CTP (R00570, EC 2.7.4.6). Catalysed by nucleoside-diphosphate kinase: ndk.

## Reaction sequence 5 (genes listed for only part of it)
(1) AMP => IMP. Reaction R00181. No gene is listed for this step.
(2) IMP => Inosine. IMP + H2O <=> Inosine + Orthophosphate (R01126, EC 3.1.3.5). Catalysed by 5'/3'-nucleotidase: surE (CMR15_20409).
(3) From the substrate of step 1: AMP => Adenosine. AMP + H2O <=> Adenosine + Orthophosphate (R00183, EC 3.1.3.5). Catalysed by 5'/3'-nucleotidase: surE.
(4) Adenosine => Inosine. Adenosine + H2O <=> Inosine + Ammonia (R01560, EC 3.5.4.4). Catalysed by purine-nucleoside/S-methyl-5'-thioadenosine phosphorylase / adenosine deaminase: CMR15_11632.
(5) Inosine <=> Hypoxanthine. Inosine + Orthophosphate <=> Hypoxanthine + alpha-D-Ribose 1-phosphate (R01863, EC 2.4.2.1). Catalysed by purine-nucleoside/S-methyl-5'-thioadenosine phosphorylase / adenosine deaminase: CMR15_11632; purine/pyrimidine-nucleoside phosphorylase: CMR15_10808.
(6) Hypoxanthine => Xanthine. Hypoxanthine + NAD+ + H2O <=> Xanthine + NADH + H+ (R01768, EC 1.17.1.4). Catalysed by xanthine dehydrogenase small subunit: xdhA (CMR15_11282); xanthine dehydrogenase large subunit: xdhB (CMR15_11281).
(7) Xanthine => Urate. Xanthine + NAD+ + H2O <=> Urate + NADH + H+ (R02103, EC 1.17.1.4). Catalysed by xanthine dehydrogenase small subunit: xdhA; xanthine dehydrogenase large subunit: xdhB.

## Reaction sequence 6
(1) IMP => N6-(1,2-Dicarboxyethyl)-AMP. GTP + IMP + L-Aspartate <=> GDP + Orthophosphate + N6-(1,2-Dicarboxyethyl)-AMP (R01135, EC 6.3.4.4). Catalysed by adenylosuccinate synthase: purA (CMR15_20431).
(2) N6-(1,2-Dicarboxyethyl)-AMP => AMP. N6-(1,2-Dicarboxyethyl)-AMP <=> Fumarate + AMP (R01083, EC 4.3.2.2). Catalysed by adenylosuccinate lyase: purB (CMR15_10694).
(3) AMP <=> ADP. ATP + AMP <=> 2 ADP (R00127, EC 2.7.4.3). Catalysed by adenylate kinase: adk (CMR15_10840).
(4) ADP <=> ATP. ATP + NDP <=> ADP + Nucleoside triphosphate (R00331, EC 2.7.4.6). Catalysed by nucleoside-diphosphate kinase: ndk.

## Reaction sequence 7
(1) GMP => Guanosine. GMP + H2O <=> Guanosine + Orthophosphate (R01227, EC 3.1.3.5). Catalysed by 5'/3'-nucleotidase: surE.
(2) Guanosine <=> Guanine. Guanosine + Orthophosphate <=> Guanine + alpha-D-Ribose 1-phosphate (R02147, EC 2.4.2.1). Catalysed by purine-nucleoside/S-methyl-5'-thioadenosine phosphorylase / adenosine deaminase: CMR15_11632; purine/pyrimidine-nucleoside phosphorylase: CMR15_10808.
(3) Guanine => Xanthine. Guanine + H2O <=> Xanthine + Ammonia (R01676, EC 3.5.4.3). Catalysed by guanine deaminase: guaD (CMR15_11278).
(4) Xanthine => Urate. Reaction R02103 (xdhA, xdhB), as in step 7 of reaction sequence 5.

## Further reactions
  AMP => Adenine. AMP + H2O <=> Adenine + D-Ribose 5-phosphate (R00182, EC 3.2.2.4). Catalysed by AMP nucleosidase: amn (CMR15_mp10181).
  Adenine <=> AMP. AMP + Diphosphate <=> Adenine + 5-Phospho-alpha-D-ribose 1-diphosphate (R00190, EC 2.4.2.7). Catalysed by adenine phosphoribosyltransferase: apt (CMR15_30489).
  Adenine => Hypoxanthine. Adenine + H2O <=> Hypoxanthine + Ammonia (R01244, EC 3.5.4.2). Catalysed by adenine deaminase: add (CMR15_11279).
  Hypoxanthine => IMP. IMP + Diphosphate <=> Hypoxanthine + 5-Phospho-alpha-D-ribose 1-diphosphate (R01132, EC 2.4.2.8). Catalysed by hypoxanthine phosphoribosyltransferase: CMR15_10603.
  dGTP => Deoxyguanosine. dGTP + H2O <=> Deoxyguanosine + Triphosphate (R01856, EC 3.1.5.1). Catalysed by dGTPase: dgt (CMR15_10427).
  dGMP => Deoxyguanosine. dGMP + H2O <=> Deoxyguanosine + Orthophosphate (R01968, EC 3.1.3.5). Catalysed by 5'/3'-nucleotidase: surE.
  Guanine => GMP. GMP + Diphosphate <=> Guanine + 5-Phospho-alpha-D-ribose 1-diphosphate (R01229, EC 2.4.2.8). Catalysed by hypoxanthine phosphoribosyltransferase: CMR15_10603.
  dGMP <=> dGDP. ATP + dGMP <=> ADP + dGDP (R02090, EC 2.7.4.8). Catalysed by guanylate kinase: gmk.
  Cytosine => Uracil. Cytosine + H2O <=> Uracil + Ammonia (R00974, EC 3.5.4.1). Catalysed by cytosine/creatinine deaminase: codA (CMR15_11592).
  Uracil => UMP. UMP + Diphosphate <=> Uracil + 5-Phospho-alpha-D-ribose 1-diphosphate (R00966, EC 2.4.2.9). Catalysed by uracil phosphoribosyltransferase: upp (CMR15_11191); pyrimidine operon attenuation protein / uracil phosphoribosyltransferase: pyrR (CMR15_30243).
  UMP => Uridine. UMP + H2O <=> Uridine + Orthophosphate (R00963, EC 3.1.3.5). Catalysed by 5'/3'-nucleotidase: surE.
  Uridine <=> Uracil. Uridine + Orthophosphate <=> Uracil + alpha-D-Ribose 1-phosphate (R01876, EC 2.4.2.2). Catalysed by purine/pyrimidine-nucleoside phosphorylase: CMR15_10808.
  CMP => Cytidine. CMP + H2O <=> Cytidine + Orthophosphate (R00511, EC 3.1.3.5). Catalysed by 5'/3'-nucleotidase: surE.
  CMP <=> CDP. ATP + CMP <=> ADP + CDP (R00512, EC 2.7.4.25). Catalysed by CMP/dCMP kinase: cmk (CMR15_20025).
  Cytidine <=> Cytosine. Cytidine + Orthophosphate <=> Cytosine + alpha-D-Ribose 1-phosphate (R02296, EC 2.4.2.2). Catalysed by purine/pyrimidine-nucleoside phosphorylase: CMR15_10808.
  dUMP => dUDP. ATP + dUMP <=> ADP + dUDP (R02098, EC 2.7.4.9). Catalysed by dTMP kinase: tmk.
  dUMP => Deoxyuridine. dUMP + H2O <=> Deoxyuridine + Orthophosphate (R02102, EC 3.1.3.5). Catalysed by 5'/3'-nucleotidase: surE.
  dCMP => Deoxycytidine. dCMP + H2O <=> Deoxycytidine + Orthophosphate (R01664, EC 3.1.3.5). Catalysed by 5'/3'-nucleotidase: surE.
  dCMP <=> dCDP. ATP + dCMP <=> ADP + dCDP (R01665, EC 2.7.4.25). Catalysed by CMP/dCMP kinase: cmk.
  dCTP => dUTP. dCTP + H2O <=> dUTP + Ammonia (R02325, EC 3.5.4.13). Catalysed by dCTP deaminase: dcd (CMR15_11010).
  dTMP => Thymidine. dTMP + H2O <=> Thymidine + Orthophosphate (R01569, EC 3.1.3.5). Catalysed by 5'/3'-nucleotidase: surE.
  Thymidine <=> Thymine. Thymidine + Orthophosphate <=> Thymine + 2-Deoxy-D-ribose 1-phosphate (R01570, EC 2.4.2.2). Catalysed by purine/pyrimidine-nucleoside phosphorylase: CMR15_10808.
  dTTP => dTMP. dTTP + H2O <=> dTMP + Diphosphate (R11323, EC 3.6.1.-). Catalysed by nucleoside triphosphate pyrophosphatase: CMR15_11183.
  Adenosine <=> AMP. ATP + Adenosine <=> ADP + AMP (R00185, EC 2.7.1.20). Catalysed by adenosine kinase: CMR15_10625.
  Adenosine <=> Adenine. Adenosine + Orthophosphate <=> Adenine + alpha-D-Ribose 1-phosphate (R01561, EC 2.4.2.1). Catalysed by purine-nucleoside/S-methyl-5'-thioadenosine phosphorylase / adenosine deaminase: CMR15_11632; purine/pyrimidine-nucleoside phosphorylase: CMR15_10808.
  Xanthine => Xanthosine 5'-phosphate. Xanthosine 5'-phosphate + Diphosphate <=> Xanthine + 5-Phospho-alpha-D-ribose 1-diphosphate (R02142, EC 2.4.2.8). Catalysed by hypoxanthine phosphoribosyltransferase: CMR15_10603.
  Xanthosine 5'-phosphate => Xanthosine. Xanthosine 5'-phosphate + H2O <=> Xanthosine + Orthophosphate (R02719, EC 3.1.3.5). Catalysed by 5'/3'-nucleotidase: surE.
  Xanthosine <=> Xanthine. Xanthosine + Orthophosphate <=> Xanthine + alpha-D-Ribose 1-phosphate (R02297, EC 2.4.2.1). Catalysed by purine/pyrimidine-nucleoside phosphorylase: CMR15_10808.
  ATP => dATP. ATP + Formate <=> dATP + CO2 + H2O (R11634, EC 1.1.98.6). Catalysed by ribonucleoside-triphosphate reductase (formate): CMR15_mp20046.
  GTP => dGTP. GTP + Formate <=> dGTP + CO2 + H2O (R11633, EC 1.1.98.6). Catalysed by ribonucleoside-triphosphate reductase (formate): CMR15_mp20046.
  UTP => UMP. UTP + H2O <=> UMP + Diphosphate (R00662, EC 3.6.1.-). Catalysed by nucleoside triphosphate pyrophosphatase: CMR15_11183.
  UTP => dUTP. UTP + Formate <=> dUTP + CO2 + H2O (R11635, EC 1.1.98.6). Catalysed by ribonucleoside-triphosphate reductase (formate): CMR15_mp20046.
  CTP => CMP. CTP + H2O <=> CMP + Diphosphate (R00515, EC 3.6.1.-). Catalysed by nucleoside triphosphate pyrophosphatase: CMR15_11183.
  CTP => dCTP. CTP + Formate <=> dCTP + CO2 + H2O (R11636, EC 1.1.98.6). Catalysed by ribonucleoside-triphosphate reductase (formate): CMR15_mp20046.
  XTP => Xanthosine 5'-phosphate. XTP + H2O <=> Xanthosine 5'-phosphate + Diphosphate (R02720, EC 3.6.1.66). Catalysed by XTP/dITP diphosphohydrolase: rdgB (CMR15_11224).
  dIDP <=> dITP. ATP + dIDP <=> ADP + dITP (R03530, EC 2.7.4.6). Catalysed by nucleoside-diphosphate kinase: ndk.
  dITP => 2'-Deoxyinosine 5'-phosphate. dITP + H2O <=> 2'-Deoxyinosine 5'-phosphate + Diphosphate (R03531, EC 3.6.1.66). Catalysed by XTP/dITP diphosphohydrolase: rdgB.
  2'-Deoxyinosine 5'-phosphate => Deoxyinosine. 2'-Deoxyinosine 5'-phosphate + H2O <=> Deoxyinosine + Orthophosphate (R12958, EC 3.1.3.5). Catalysed by 5'/3'-nucleotidase: surE.
  IDP <=> ITP. ATP + IDP <=> ADP + ITP (R00722, EC 2.7.4.6). Catalysed by nucleoside-diphosphate kinase: ndk.
  dAMP <=> dADP. ATP + dAMP <=> ADP + dADP (R01547, EC 2.7.4.3). Catalysed by adenylate kinase: adk.
  dAMP => Deoxyadenosine. dAMP + H2O <=> Deoxyadenosine + Orthophosphate (R02088, EC 3.1.3.5). Catalysed by 5'/3'-nucleotidase: surE.

Name of this pathway: Nucleotide metabolism - Ralstonia solanacearum CMR15
KEGG pathway rsm01232
Class: Pathway map

## Modules complete in this genome
  Adenine ribonucleotide biosynthesis, IMP => ADP,ATP (M00049)
  Guanine ribonucleotide biosynthesis, IMP => GDP,GTP (M00050)
  Pyrimidine ribonucleotide biosynthesis, UMP => UDP/UTP,CDP/CTP (M00052)
  Deoxyribonucleotide biosynthesis, ADP/GDP/CDP/UDP => dATP/dGTP/dCTP/dUTP (M00053)
  Pyrimidine deoxyribonucleotide biosynthesis, UDP => dTTP (M00938)
  Guanine ribonucleotide degradation, GMP => Urate (M00959)
  Adenine ribonucleotide degradation, AMP => Urate (M00958)
